One subsystem of ecModel (SysBioChalmers/EnzymeConstrained_humanModels), a genome-scale metabolic model of Homo sapiens: 562 reactions and 128 genes (part 1 of 3).

reaction | equation | compartment | EC | gene rule | PMID
HMR_8522 | 1-radyl-2-acyl-sn-glycero-3-phosphocholine + H2O => 1-alkyl-2-lysoglycerol-3-phosphocholine + fatty acid-LD-TG2 pool | cytosol | - | - | -
RE3378C | 1-alkyl-2-lysoglycerol-3-phosphocholine + H2O => choline + 1-Alkyl-Sn-Glycerol 3-Phosphate | cytosol | 1.14.14.1 | - | -
RE3039C | acetyl-CoA + 1-Alkyl-Sn-Glycerol 3-Phosphate => CoA + 1-Alkyl-2-Acetyl-Sn-Glycerol 3-Phosphate | cytosol | - | - | -
Alkylacetylglycerophosphatase | H2O + 1-Alkyl-2-Acetyl-Sn-Glycerol 3-Phosphate => 1-alkyl-2-acetyl-sn-glycerol + Pi | cytosol | 3.1.3.59 | - | -
Alkylacetylglycerophosphatase (reversible) | 1-alkyl-2-acetyl-sn-glycerol + Pi => H2O + 1-Alkyl-2-Acetyl-Sn-Glycerol 3-Phosphate | cytosol | 3.1.3.59 | - | -
RE3039C (reversible) | CoA + 1-Alkyl-2-Acetyl-Sn-Glycerol 3-Phosphate => acetyl-CoA + 1-Alkyl-Sn-Glycerol 3-Phosphate | cytosol | - | - | -
(No1) | acetyl-CoA [cytosol] + choline [cytosol] + 4.9751e-06 prot_P28329 [extracellular] => acetylcholine [cytosol] + CoA [cytosol] | several | - | CHAT | -
(arm) | acetylcholine + H2O => pmet_HMR_0641 | cytosol | - | ACHE or BCHE | -
(No1) | pmet_HMR_0641 [cytosol] + 1.1906e-07 prot_P22303 [extracellular] => acetate [cytosol] + choline [cytosol] + H+ [cytosol] | several | - | ACHE | -
(arm) | ATP + choline => pmet_HMR_0636 | cytosol | - | CHKB or CHKA | -
(No1) | pmet_HMR_0636 [cytosol] + 3.6155e-06 prot_Q9Y259 [extracellular] => ADP [cytosol] + H+ [cytosol] + phosphocholine [cytosol] | several | - | CHKB | -
(arm) | CTP + H+ + phosphocholine => pmet_HMR_0638 | cytosol | - | PCYT1B or PCYT1A | -
(No1) | pmet_HMR_0638 [cytosol] + 8.3417e-06 prot_Q9Y5K3 [extracellular] => CDP-choline [cytosol] + PPi [cytosol] | several | - | PCYT1B | -
(arm) | 1,2-diacylglycerol-bile-PC pool + CDP-choline + H+ => pmet_HMR_0468 | cytosol | - | CHPT1 or CEPT1 | -
(No1) | pmet_HMR_0468 [cytosol] + 0.99562 prot_Q8WUD6 [extracellular] => bile-PC pool [cytosol] + CMP [cytosol] | several | - | CHPT1 | -
(No2) | 0.0046975 prot_Q9Y6K0 [extracellular] + pmet_HMR_0468 [cytosol] => bile-PC pool [cytosol] + CMP [cytosol] | several | - | CEPT1 | -
(arm) | 1,2-diacylglycerol-LD-PC pool + CDP-choline + H+ => pmet_HMR_0625 | cytosol | - | CHPT1 or CEPT1 | -
(No1) | 0.99562 prot_Q8WUD6 [extracellular] + pmet_HMR_0625 [cytosol] => CMP [cytosol] + PC-LD pool [cytosol] | several | - | CHPT1 | -
Phospholipase A2 | H2O + PC-LD pool => 2-lysolecithin pool + H+ + R Total 2 Position | cytosol | 3.1.1.4 | PLA2G3 or PLA2G4A or PLA2G12A or PLA2G5 or PLA2G2F or PLA2G6 or PLA2G4E or PLA2G2A or PLA2G4B | - Closed in the default model.
Alkyl Glycerol Phosphate Acyltransferase | alkyl-glycerone-3-phosphate + H+ + R Total 2 Position => 2-acyl-1-alkyl-sn-glycero-3-phosphate + H2O | cytosol | - | - | -
(arm) | 2-lysolecithin pool + acyl-CoA-LD-PC pool => pmet_HMR_0632 | cytosol | - | LPCAT2 or LPCAT3 or LPCAT1 or LPCAT4 or ENSG00000275079 | -
(No1) | 0.00038389 prot_Q7L5N7 [extracellular] + pmet_HMR_0632 [cytosol] => CoA [cytosol] + PC-LD pool [cytosol] | several | - | LPCAT2 | -
Sphingomyelin Synthase, Formation of Sm (D18:1/14:0) | ceramide pool + PC-LD pool => 1,2-diacylglycerol-LD-TAG pool + Sm (D18:1/14:0), Sphingomyelin | cytosol | 2.7.8.27 | SGMS2 or SGMS1 | - Closed in the default model.
Sphingomyelin Synthase, Formation of Sm (D18:1/21:0) | ceramide pool + PC-LD pool => 1,2-diacylglycerol-LD-TAG pool + Sm (D18:1/21:0), Sphingomyelin | cytosol | 2.7.8.27 | SGMS2 or SGMS1 | - Closed in the default model.
Sphingomyelin Synthase, Formation of Sm (D18:1/22:1) | ceramide pool + PC-LD pool => 1,2-diacylglycerol-LD-TAG pool + Sm (D18:1/22:1), Sphingomyelin | cytosol | 2.7.8.27 | SGMS2 or SGMS1 | - Closed in the default model.
Sphingomyelin Synthase, Formation of Sm (D18:1/22:0) | ceramide pool + PC-LD pool => 1,2-diacylglycerol-LD-TAG pool + Sm (D18:1/22:0), Sphingomyelin | cytosol | 2.7.8.27 | SGMS2 or SGMS1 | - Closed in the default model.
Sphingomyelin Synthase, Formation of Sm (D18:1/23:0) | ceramide pool + PC-LD pool => 1,2-diacylglycerol-LD-TAG pool + Sm (D18:1/23:0), Sphingomyelin | cytosol | 2.7.8.27 | SGMS2 or SGMS1 | - Closed in the default model.
Sphingomyelin Synthase, Formation of Sm (D18:0/24:1) | ceramide pool + PC-LD pool => 1,2-diacylglycerol-LD-TAG pool + Sm (D18:0/24:1), Sphingomyelin | cytosol | 2.7.8.27 | SGMS2 or SGMS1 | - Closed in the default model.
Sphingomyelin Synthase, Formation of Sm (D18:0/24:0) | ceramide pool + PC-LD pool => 1,2-diacylglycerol-LD-TAG pool + Sm (D18:0/24:0), Sphingomyelin | cytosol | 2.7.8.27 | SGMS2 or SGMS1 | - Closed in the default model.
Sphingomyelin Synthase, Formation of Sm (D18:0/24:0) | ceramide pool + PC-LD pool => 1,2-diacylglycerol-LD-TAG pool + Sm (D18:0/25:0), Sphingomyelin | cytosol | 2.7.8.27 | SGMS2 or SGMS1 | - Closed in the default model.
Sphingomyelin Synthase, Formation of Sm (D18:1/15:0) | ceramide pool + PC-LD pool => 1,2-diacylglycerol-LD-TAG pool + Sm (D18:1/15:0), Sphingomyelin | cytosol | 2.7.8.27 | SGMS2 or SGMS1 | - Closed in the default model.
Sphingomyelin Synthase, Formation of Sm (D18:1/16:1) | ceramide pool + PC-LD pool => 1,2-diacylglycerol-LD-TAG pool + Sm (D18:1/16:1), Sphingomyelin | cytosol | 2.7.8.27 | SGMS2 or SGMS1 | - Closed in the default model.
Sphingomyelin Synthase, Formation of Sm (D18:1/16:0) | ceramide pool + PC-LD pool => 1,2-diacylglycerol-LD-TAG pool + Sm (D18:1/16:0), Sphingomyelin | cytosol | 2.7.8.27 | SGMS2 or SGMS1 | - Closed in the default model.
Sphingomyelin Synthase, Formation of Sm (D18:1/17:0) | ceramide pool + PC-LD pool => 1,2-diacylglycerol-LD-TAG pool + Sm (D18:1/17:0), Sphingomyelin | cytosol | 2.7.8.27 | SGMS2 or SGMS1 | - Closed in the default model.
Sphingomyelin Synthase, Formation of Sm (D18:1/18:0) | ceramide pool + PC-LD pool => 1,2-diacylglycerol-LD-TAG pool + Sm (D18:1/18:0), Sphingomyelin | cytosol | 2.7.8.27 | SGMS2 or SGMS1 | - Closed in the default model.
Sphingomyelin Synthase, Formation of Sm (D18:1/18:1) | ceramide pool + PC-LD pool => 1,2-diacylglycerol-LD-TAG pool + Sm (D18:1/18:1), Sphingomyelin | cytosol | 2.7.8.27 | SGMS2 or SGMS1 | - Closed in the default model.
Sphingomyelin Synthase, Formation of Sm (D18:1/20:1) | ceramide pool + PC-LD pool => 1,2-diacylglycerol-LD-TAG pool + Sm (D18:1/20:1), Sphingomyelin | cytosol | 2.7.8.27 | SGMS2 or SGMS1 | - Closed in the default model.
Sphingomyelin Synthase, Formation of Sm (D18:1/20:0) | ceramide pool + PC-LD pool => 1,2-diacylglycerol-LD-TAG pool + Sm (D18:1/20:0), Sphingomyelin | cytosol | 2.7.8.27 | SGMS2 or SGMS1 | - Closed in the default model.
Formation of 1-Myristoylglycerophosphocholine by Phospholipase A2 | H2O + PC-LD pool => H+ + R Total 2 Position + 1-Myristoylglycerophosphocholine | cytosol | 3.1.1.4 | PLA2G3 or PLA2G4A or PLA2G12A or PLA2G5 or PLA2G2F or PLA2G6 or PLA2G4E or PLA2G2A or PLA2G4B | - Closed in the default model.
Formation of 1-Oleoylglycerophosphocholine (Delta 9) by Phospholipase A2 | H2O + PC-LD pool => H+ + R Total 2 Position + 1-Oleoylglycerophosphocholine (Delta 9) | cytosol | 3.1.1.4 | PLA2G3 or PLA2G4A or PLA2G12A or PLA2G5 or PLA2G2F or PLA2G6 or PLA2G4E or PLA2G2A or PLA2G4B | - Closed in the default model.
Formation of 1-Palmitoleoylglycerophosphocholine (Delta 9) by Phospholipase A2 | H2O + PC-LD pool => H+ + R Total 2 Position + 1-Palmitoleoylglycerophosphocholine (Delta 9) | cytosol | 3.1.1.4 | PLA2G3 or PLA2G4A or PLA2G12A or PLA2G5 or PLA2G2F or PLA2G6 or PLA2G4E or PLA2G2A or PLA2G4B | - Closed in the default model.
Formation of 1-Palmitoylglycerophosphocholine by Phospholipase A2 | H2O + PC-LD pool => H+ + R Total 2 Position + 1-Palmitoylglycerophosphocholine | cytosol | 3.1.1.4 | PLA2G3 or PLA2G4A or PLA2G12A or PLA2G5 or PLA2G2F or PLA2G6 or PLA2G4E or PLA2G2A or PLA2G4B | - Closed in the default model.
Formation of 1-Stearoylglycerophosphocholine by Phospholipase A2 | H2O + PC-LD pool => H+ + R Total 2 Position + 1-Stearoylglycerophosphocholine | cytosol | 3.1.1.4 | PLA2G3 or PLA2G4A or PLA2G12A or PLA2G5 or PLA2G2F or PLA2G6 or PLA2G4E or PLA2G2A or PLA2G4B | - Closed in the default model.
Formation of 2-Linoleoylglycerophosphocholine by Phospholipase A2 | H2O + PC-LD pool => H+ + R Total 2 Position + 2-Linoleoylglycerophosphocholine | cytosol | 3.1.1.4 | PLA2G3 or PLA2G4A or PLA2G12A or PLA2G5 or PLA2G2F or PLA2G6 or PLA2G4E or PLA2G2A or PLA2G4B | - Closed in the default model.
Formation of 2-Oleoylglycerophosphocholine by Phospholipase A2 | H2O + PC-LD pool => H+ + R Total 2 Position + 2-Oleoylglycerophosphocholine | cytosol | 3.1.1.4 | PLA2G3 or PLA2G4A or PLA2G12A or PLA2G5 or PLA2G2F or PLA2G6 or PLA2G4E or PLA2G2A or PLA2G4B | - Closed in the default model.
Formation of 2-Palmitoylglycerophosphocholine by Phospholipase A2 | H2O + PC-LD pool => H+ + R Total 2 Position + 2-Palmitoylglycerophosphocholine | cytosol | 3.1.1.4 | PLA2G3 or PLA2G4A or PLA2G12A or PLA2G5 or PLA2G2F or PLA2G6 or PLA2G4E or PLA2G2A or PLA2G4B | - Closed in the default model.
Formation of 2-Stearoylglycerophosphocholine by Phospholipase A2 | H2O + PC-LD pool => H+ + R Total 2 Position + 2-Stearoylglycerophosphocholine | cytosol | 3.1.1.4 | PLA2G3 or PLA2G4A or PLA2G12A or PLA2G5 or PLA2G2F or PLA2G6 or PLA2G4E or PLA2G2A or PLA2G4B | - Closed in the default model.
Formation of 1-Pentadecanoylglycerophosphocholine, Sn1-Lpc (15:0) by Phospholipase A2 | H2O + PC-LD pool => H+ + R Total 2 Position + 1-Pentadecanoylglycerophosphocholine, Sn1-Lpc (15:0) | cytosol | 3.1.1.4 | PLA2G3 or PLA2G4A or PLA2G12A or PLA2G5 or PLA2G2F or PLA2G6 or PLA2G4E or PLA2G2A or PLA2G4B | - Closed in the default model.
Formation of 1-Arachidonoyl-Glycero-3-Phosphocholine by Phospholipase A2 | H2O + PC-LD pool => H+ + R Total 2 Position + 1-Arachidonoyl-Glycero-3-Phosphocholine | cytosol | 3.1.1.4 | PLA2G3 or PLA2G4A or PLA2G12A or PLA2G5 or PLA2G2F or PLA2G6 or PLA2G4E or PLA2G2A or PLA2G4B | - Closed in the default model.
Formation of 1-Octadeca-Trienoylglycerophosphocholine, Sn1-Lpc (18:3, Delta 9, 12, 15) by Phospholipase A2 | H2O + PC-LD pool => H+ + R Total 2 Position + 1-Octadeca-Trienoylglycerophosphocholine, Sn1-Lpc (18:3, Delta 9, 12, 15) | cytosol | 3.1.1.4 | PLA2G3 or PLA2G4A or PLA2G12A or PLA2G5 or PLA2G2F or PLA2G6 or PLA2G4E or PLA2G2A or PLA2G4B | - Closed in the default model.
Formation of 1-Octadeca-Trienoylglycerophosphocholine, Sn1-Lpc (18:3, Delta 6, 9, 12) by Phospholipase A2 | H2O + PC-LD pool => H+ + R Total 2 Position + 1-Octadeca-Trienoylglycerophosphocholine, Sn1-Lpc (18:3, Delta 6, 9, 12) | cytosol | 3.1.1.4 | PLA2G3 or PLA2G4A or PLA2G12A or PLA2G5 or PLA2G2F or PLA2G6 or PLA2G4E or PLA2G2A or PLA2G4B | - Closed in the default model.
Formation of 1-NoNADecanoylglycerophosphocholine, Sn1-Lpc (19:0) by Phospholipase A2 | H2O + PC-LD pool => H+ + R Total 2 Position + 1-Nonadecanoylglycerophosphocholine, Sn1-Lpc (19:0) | cytosol | 3.1.1.4 | PLA2G3 or PLA2G4A or PLA2G12A or PLA2G5 or PLA2G2F or PLA2G6 or PLA2G4E or PLA2G2A or PLA2G4B | - Closed in the default model.
Formation of 1-Eicosenoylglycerophosphocholine (Delta 11) , Sn1-Lpc (20:1) by Phospholipase A2 | H2O + PC-LD pool => H+ + R Total 2 Position + 1-Eicosenoylglycerophosphocholine (Delta 11) ,Sn1-Lpc (20:1) | cytosol | 3.1.1.4 | PLA2G3 or PLA2G4A or PLA2G12A or PLA2G5 or PLA2G2F or PLA2G6 or PLA2G4E or PLA2G2A or PLA2G4B | - Closed in the default model.
Formation of 1-Eicosatetraenoylglycerophosphocholine (Delta 8, 11, 14, 17), Sn1-Lpc (20:4) by Phospholipase A2 | H2O + PC-LD pool => H+ + R Total 2 Position + 1-Eicosatetraenoylglycerophosphocholine (Delta 8, 11, 14, 17), Sn1-Lpc (20:4) | cytosol | 3.1.1.4 | PLA2G3 or PLA2G4A or PLA2G12A or PLA2G5 or PLA2G2F or PLA2G6 or PLA2G4E or PLA2G2A or PLA2G4B | - Closed in the default model.
Formation of 1-Eicosapentenoylglycerophosphocholine (Delta 5, 8, 11, 14, 17), Sn1-Lpc (20:5) by Phospholipase A2 | H2O + PC-LD pool => H+ + R Total 2 Position + 1-Eicosapentenoylglycerophosphocholine (Delta 5, 8, 11, 14, 17), Sn1-Lpc (20:5) | cytosol | 3.1.1.4 | PLA2G3 or PLA2G4A or PLA2G12A or PLA2G5 or PLA2G2F or PLA2G6 or PLA2G4E or PLA2G2A or PLA2G4B | - Closed in the default model.
Formation of 1-Docosatetraenoylglycerophosphocholine (Delta 7, 10, 13, 16), Sn1-Lpc (22:4) by Phospholipase A2 | H2O + PC-LD pool => H+ + R Total 2 Position + 1-Docosatetraenoylglycerophosphocholine (Delta 7, 10, 13, 16), Sn1-Lpc (22:4) | cytosol | 3.1.1.4 | PLA2G3 or PLA2G4A or PLA2G12A or PLA2G5 or PLA2G2F or PLA2G6 or PLA2G4E or PLA2G2A or PLA2G4B | - Closed in the default model.
Formation of 1-Docosapentenoylglycerophosphocholine (Delta 7, 10, 13, 16, 19), Sn1-Lpc (22:5)-W3 by Phospholipase A2 | H2O + PC-LD pool => H+ + R Total 2 Position + 1-Docosapentenoylglycerophosphocholine (Delta 7, 10, 13, 16, 19), Sn1-Lpc (22:5)-W3 | cytosol | 3.1.1.4 | PLA2G3 or PLA2G4A or PLA2G12A or PLA2G5 or PLA2G2F or PLA2G6 or PLA2G4E or PLA2G2A or PLA2G4B | - Closed in the default model.
Formation of 1-Docosapentenoylglycerophosphocholine (Delta 4, 7, 10, 13, 16), Sn1-Lpc (22:5)-W6 by Phospholipase A2 | H2O + PC-LD pool => H+ + R Total 2 Position + 1-Docosapentenoylglycerophosphocholine (Delta 4, 7, 10, 13, 16), Sn1-Lpc (22:5)-W6 | cytosol | 3.1.1.4 | PLA2G3 or PLA2G4A or PLA2G12A or PLA2G5 or PLA2G2F or PLA2G6 or PLA2G4E or PLA2G2A or PLA2G4B | - Closed in the default model.
Formation of 1-Docosahexenoylglycerophosphocholine (Delta 4, 7, 10, 13, 16, 19), Sn1-Lpc (22:6) by Phospholipase A2 | H2O + PC-LD pool => H+ + R Total 2 Position + 1-Docosahexenoylglycerophosphocholine (Delta 4, 7, 10, 13, 16, 19), Sn1-Lpc (22:6) | cytosol | 3.1.1.4 | PLA2G3 or PLA2G4A or PLA2G12A or PLA2G5 or PLA2G2F or PLA2G6 or PLA2G4E or PLA2G2A or PLA2G4B | - Closed in the default model.
Formation of 1-Dihomo-Linolenoylglycerophosphocholine (20:3, Delta 8, 11, 14), Lysopc A C20:3 by Phospholipase A2 | H2O + PC-LD pool => H+ + R Total 2 Position + 1-Dihomo-Linolenoylglycerophosphocholine (20:3, Delta 8, 11, 14), Lysopc A C20:3 | cytosol | 3.1.1.4 | PLA2G3 or PLA2G4A or PLA2G12A or PLA2G5 or PLA2G2F or PLA2G6 or PLA2G4E or PLA2G2A or PLA2G4B | - Closed in the default model.
Formation of 1-Lignocericylglycerophosphocholine (24:0), Lysopc A C24 by Phospholipase A2 | H2O + PC-LD pool => H+ + R Total 2 Position + 1-Lignocericylglycerophosphocholine (24:0), Lysopc A C24 | cytosol | 3.1.1.4 | PLA2G3 or PLA2G4A or PLA2G12A or PLA2G5 or PLA2G2F or PLA2G6 or PLA2G4E or PLA2G2A or PLA2G4B | - Closed in the default model.
Formation of Lysopc A C26:1 (Delta 5) by Phospholipase A2 | H2O + PC-LD pool => H+ + R Total 2 Position + Lysopc A C26:1 (Delta 5) | cytosol | 3.1.1.4 | PLA2G3 or PLA2G4A or PLA2G12A or PLA2G5 or PLA2G2F or PLA2G6 or PLA2G4E or PLA2G2A or PLA2G4B | - Closed in the default model.
Formation of Lysopc A C28:1 (Delta 5) by Phospholipase A2 | H2O + PC-LD pool => H+ + R Total 2 Position + Lysopc A C28:1 (Delta 5) | cytosol | 3.1.1.4 | PLA2G3 or PLA2G4A or PLA2G12A or PLA2G5 or PLA2G2F or PLA2G6 or PLA2G4E or PLA2G2A or PLA2G4B | - Closed in the default model.
Formation of Lysopc A C28:0 by Phospholipase A2 | H2O + PC-LD pool => H+ + R Total 2 Position + Lysopc A C28:0 | cytosol | 3.1.1.4 | PLA2G3 or PLA2G4A or PLA2G12A or PLA2G5 or PLA2G2F or PLA2G6 or PLA2G4E or PLA2G2A or PLA2G4B | - Closed in the default model.
Formation of 1-Docosahexaenoylglycerophosphocholine by Phospholipase A2 | H2O + PC-LD pool => H+ + R Total 2 Position + 1-Docosahexaenoylglycerophosphocholine | cytosol | 3.1.1.4 | PLA2G3 or PLA2G4A or PLA2G12A or PLA2G5 or PLA2G2F or PLA2G6 or PLA2G4E or PLA2G2A or PLA2G4B | - Closed in the default model.
Formation of 1-Eicosadienoylglycerophosphocholine (Delta 11, 14) by Phospholipase A2 | H2O + PC-LD pool => H+ + R Total 2 Position + 1-Eicosadienoylglycerophosphocholine (Delta 11,14) | cytosol | 3.1.1.4 | PLA2G3 or PLA2G4A or PLA2G12A or PLA2G5 or PLA2G2F or PLA2G6 or PLA2G4E or PLA2G2A or PLA2G4B | - Closed in the default model.
Formation of 1-Eicosatrienoylglycerophosphocholine (Delta 11, 14, 17) by Phospholipase A2 | H2O + PC-LD pool => H+ + R Total 2 Position + 1-Eicosatrienoylglycerophosphocholine (Delta 11, 14, 17) | cytosol | 3.1.1.4 | PLA2G3 or PLA2G4A or PLA2G12A or PLA2G5 or PLA2G2F or PLA2G6 or PLA2G4E or PLA2G2A or PLA2G4B | - Closed in the default model.
Formation of 1-Heptadecanoylglycerophosphocholine by Phospholipase A2 | H2O + PC-LD pool => H+ + R Total 2 Position + 1-Heptadecanoylglycerophosphocholine | cytosol | 3.1.1.4 | PLA2G3 or PLA2G4A or PLA2G12A or PLA2G5 or PLA2G2F or PLA2G6 or PLA2G4E or PLA2G2A or PLA2G4B | - Closed in the default model.
Formation of 1-Linoleoylglycerophosphocholine (Delta 9, 12) by Phospholipase A2 | H2O + PC-LD pool => H+ + R Total 2 Position + 1-Linoleoylglycerophosphocholine (Delta 9,12) | cytosol | 3.1.1.4 | PLA2G3 or PLA2G4A or PLA2G12A or PLA2G5 or PLA2G2F or PLA2G6 or PLA2G4E or PLA2G2A or PLA2G4B | - Closed in the default model.
Formation of VLDL | 0.2 apoB100 + 0.2 apoC1 + 0.2 apoC2 + 0.2 apoC3 + 2 cholesterol + 2 PC-LD pool + 5 TAG-VLDL pool => Very Low Density Lipoprotein | cytosol | - | - | - Closed in the default model.
Secretion of VLDL | Very Low Density Lipoprotein [cytosol] => Very Low Density Lipoprotein [extracellular] | several | - | - | -
Degradation of VLDL | 5 H2O + Very Low Density Lipoprotein => 2 cholesterol + 5 glycerol + 2 PC-LD pool + 5 R Total + 5 R Total 2 Position + 5 R Total 3 Position + 0.2 apoB100 + 0.2 apoC1 + 0.2 apoC2 + 0.2 apoC3 | extracellular | - | - | - Closed in the default model.
Formation of IDL | 4 cholesterol + 4 TAG-VLDL pool + 0.5 apoB100 + 0.5 apoE => Intermediate Density Lipoprotein | extracellular | - | - | - Closed in the default model.
Degradation of IDL | 4 H2O + Intermediate Density Lipoprotein => 4 cholesterol + 4 glycerol + 4 R Total + 4 R Total 2 Position + 4 R Total 3 Position + 0.5 apoB100 + 0.5 apoE | extracellular | - | - | - Closed in the default model.
Formation of LDL | 5 cholesterol + 2 PC-LD pool + TAG-VLDL pool + 2 apoB100 => Low Density Lipoprotein | extracellular | - | - | - Closed in the default model.
Degradation of LDL | H2O + Low Density Lipoprotein => 5 cholesterol + glycerol + 2 PC-LD pool + R Total + R Total 2 Position + R Total 3 Position + 2 apoB100 | extracellular | - | - | - Closed in the default model.
Formation of HDL | apoA1 + 2 cholesterol + 2 PC-LD pool + TAG-VLDL pool + apoC1 + apoC2 + apoC3 + apoE => High Density Lipoprotein | extracellular | - | - | - Closed in the default model.
Degradation of HDL | H2O + High Density Lipoprotein => apoA1 + 2 cholesterol + glycerol + 2 PC-LD pool + R Total + R Total 2 Position + R Total 3 Position + apoC1 + apoC2 + apoC3 + apoE | extracellular | - | - | - Closed in the default model.
Phospholipase A2 | H2O + PC-LD pool => H+ + 2-lysolecithin pool + R Total 2 Position | extracellular | 3.1.1.4 | PLA2G10 or PLA2G2D or PLA2G12A or PLA2G5 or PLA2G2F or PLA2G1B or PLA2G2A or PLA2G2E or ENSG00000276870 | - Closed in the default model.
Formation of Myelin Sheath | cholesterol + PC-LD pool + PE-LD pool + PI pool + PS-LD pool + SM pool + sulfatide galactocerebroside => Myelin Sheath | cytosol | - | - | - Closed in the default model.
(No1) | PC-LD pool [cytosol] + serine [cytosol] + 0.00033333 prot_P48651 [extracellular] => choline [cytosol] + PS-LD pool [cytosol] | several | - | PTDSS1 | -
Phospholipase D | H2O + PS-LD pool => H+ + phosphatidate-LD-TAG pool + serine | cytosol | 3.1.4.4 | PLD2 | - Closed in the default model.
Phosphatidate Cytidylyltransferase | CTP + H+ + phosphatidate-LD-TAG pool => CDP-diacylglycerol-LD-PI pool + PPi | cytosol | 2.7.7.41 | CDS2 or CDS1 | - Closed in the default model.
(arm) | CDP-diacylglycerol-LD-PI pool + PPi => pmet_HMR_0607 | cytosol | - | CDS2 or CDS1 | -
(No1) | 3.4722e-05 prot_O95674 [extracellular] + pmet_HMR_0607 [cytosol] => CTP [cytosol] + phosphatidate-LD-PI pool [cytosol] | several | - | CDS2 | -
(No1) | CTP [cytosol] + ethanolamine-phosphate [cytosol] + H+ [cytosol] + 0.0011111 prot_Q99447 [extracellular] => CDP-ethanolamine [cytosol] + PPi [cytosol] | several | - | PCYT2 | -
Alkyl Acylglycerol Phosphoethanolamine Transferase | 1-alkyl-2-acylglycerol + CDP-ethanolamine + H+ => 1-alkyl-2-acylglycerophosphoethanolamine + CMP + H2O | cytosol | - | - | -
HMR_7601 | 1-alkyl-2-acylglycerophosphoethanolamine + H+ + NADPH + O2 => 2 H2O + NADP+ + O-1-alk-1-enyl-2-acyl-sn-glycero-3-phosphoethanolamine | cytosol | 1.14.99.19 | - | -
(arm) | 1,2-diacylglycerol-LD-PE pool + CDP-ethanolamine => pmet_HMR_0614 | cytosol | - | CEPT1 or SELENOI | -
(No1) | 0.0046975 prot_Q9Y6K0 [extracellular] + pmet_HMR_0614 [cytosol] => CMP [cytosol] + PE-LD pool [cytosol] | several | - | CEPT1 | -
Formation of 1-Oleoylglycerophosphoethanolamine (Delta 9) by Phospholipase A2 | H2O + PE-LD pool => H+ + R Total 2 Position + 1-Oleoylglycerophosphoethanolamine (Delta 9) | cytosol | 3.1.1.4 | PLA2G3 or PLA2G4A or PLA2G12A or PLA2G5 or PLA2G2F or PLA2G6 or PLA2G4E or PLA2G2A or PLA2G4B | - Closed in the default model.
Formation of 1-Palmitoylglycerophosphoethanolamine by Phospholipase A2 | H2O + PE-LD pool => H+ + R Total 2 Position + 1-Palmitoylglycerophosphoethanolamine | cytosol | 3.1.1.4 | PLA2G3 or PLA2G4A or PLA2G12A or PLA2G5 or PLA2G2F or PLA2G6 or PLA2G4E or PLA2G2A or PLA2G4B | - Closed in the default model.
Formation of 2-Linoleoylglycerophosphoethanolamine by Phospholipase A2 | H2O + PE-LD pool => H+ + R Total 2 Position + 2-Linoleoylglycerophosphoethanolamine | cytosol | 3.1.1.4 | PLA2G3 or PLA2G4A or PLA2G12A or PLA2G5 or PLA2G2F or PLA2G6 or PLA2G4E or PLA2G2A or PLA2G4B | - Closed in the default model.
Formation of 1-Arachidonoyl-Sn-Glycero-3-Phosphoethanolamine by Phospholipase A2 | H2O + PE-LD pool => H+ + R Total 2 Position + 1-Arachidonoyl-Sn-Glycero-3-Phosphoethanolamine | cytosol | 3.1.1.4 | PLA2G3 or PLA2G4A or PLA2G12A or PLA2G5 or PLA2G2F or PLA2G6 or PLA2G4E or PLA2G2A or PLA2G4B | - Closed in the default model.
Formation of 1-Eicosatrienoylglycerophosphoethanolamine (Delta 11, 14, 17), Lpe (20:3) by Phospholipase A2 | H2O + PE-LD pool => H+ + R Total 2 Position + 1-Eicosatrienoylglycerophosphoethanolamine (Delta 11, 14, 17), Lpe (20:3) | cytosol | 3.1.1.4 | PLA2G3 or PLA2G4A or PLA2G12A or PLA2G5 or PLA2G2F or PLA2G6 or PLA2G4E or PLA2G2A or PLA2G4B | - Closed in the default model.
Formation of 1-Docosahexenoylglyceroethanolamine (Delta 4, 7, 10, 13, 16, 19), Lpe (22:6) by Phospholipase A2 | H2O + PE-LD pool => H+ + R Total 2 Position + 1-Docosahexenoylglyceroethanolamine (Delta 4, 7, 10, 13, 16, 19), Lpe (22:6) | cytosol | 3.1.1.4 | PLA2G3 or PLA2G4A or PLA2G12A or PLA2G5 or PLA2G2F or PLA2G6 or PLA2G4E or PLA2G2A or PLA2G4B | - Closed in the default model.
Formation of 1-Docosatetraenoyglycerophosphoethanolamine (22:4, Delta 7, 10, 13, 16) by Phospholipase A2 | H2O + PE-LD pool => H+ + R Total 2 Position + 1-Docosatetraenoyglycerophosphoethanolamine (22:4, Delta 7, 10, 13, 16) | cytosol | 3.1.1.4 | PLA2G3 or PLA2G4A or PLA2G12A or PLA2G5 or PLA2G2F or PLA2G6 or PLA2G4E or PLA2G2A or PLA2G4B | - Closed in the default model.
Formation of 1-Dihomo-Linolenoylglycerophosphoethanolamine (20:3, Delta 8, 11, 14) by Phospholipase A2 | H2O + PE-LD pool => H+ + R Total 2 Position + 1-Dihomo-Linolenoylglycerophosphoethanolamine (20:3, Delta 8, 11, 14) | cytosol | 3.1.1.4 | PLA2G3 or PLA2G4A or PLA2G12A or PLA2G5 or PLA2G2F or PLA2G6 or PLA2G4E or PLA2G2A or PLA2G4B | - Closed in the default model.
Formation of 1-Didecanoylglycerophosphoethanolamine (C12:0 Pe) by Phospholipase A2 | H2O + PE-LD pool => H+ + R Total 2 Position + 1-Didecanoylglycerophosphoethanolamine (C12:0 Pe) | cytosol | 3.1.1.4 | PLA2G3 or PLA2G4A or PLA2G12A or PLA2G5 or PLA2G2F or PLA2G6 or PLA2G4E or PLA2G2A or PLA2G4B | - Closed in the default model.
Formation of 1-Myristoylglycerophosphoethanolamine (C14:0 Pe) by Phospholipase A2 | H2O + PE-LD pool => H+ + R Total 2 Position + 1-Myristoylglycerophosphoethanolamine (C14:0 Pe) | cytosol | 3.1.1.4 | PLA2G3 or PLA2G4A or PLA2G12A or PLA2G5 or PLA2G2F or PLA2G6 or PLA2G4E or PLA2G2A or PLA2G4B | - Closed in the default model.
Formation of 1-Hexadecenoylglycerophosphoethanolamine (C16:1 Pe, Delta 9) by Phospholipase A2 | H2O + PE-LD pool => H+ + R Total 2 Position + 1-Hexadecenoylglycerophosphoethanolamine (C16:1 Pe, Delta 9) | cytosol | 3.1.1.4 | PLA2G3 or PLA2G4A or PLA2G12A or PLA2G5 or PLA2G2F or PLA2G6 or PLA2G4E or PLA2G2A or PLA2G4B | - Closed in the default model.
Formation of 1-Tridecanoylglycerophosphoethanolamine (C13:0 Pe) by Phospholipase A2 | H2O + PE-LD pool => H+ + R Total 2 Position + 1-Tridecanoylglycerophosphoethanolamine (C13:0 Pe) | cytosol | 3.1.1.4 | PLA2G3 or PLA2G4A or PLA2G12A or PLA2G5 or PLA2G2F or PLA2G6 or PLA2G4E or PLA2G2A or PLA2G4B | - Closed in the default model.
Formation of 1-Pentadecanoylglycerophosphoethanolamine (C15:0 Pe) by Phospholipase A2 | H2O + PE-LD pool => H+ + R Total 2 Position + 1-Pentadecanoylglycerophosphoethanolamine (C15:0 Pe) | cytosol | 3.1.1.4 | PLA2G3 or PLA2G4A or PLA2G12A or PLA2G5 or PLA2G2F or PLA2G6 or PLA2G4E or PLA2G2A or PLA2G4B | - Closed in the default model.
Formation of 1-Heptadecanoylglycerophosphoethanolamine (C17:0 Pe) by Phospholipase A2 | H2O + PE-LD pool => H+ + R Total 2 Position + 1-Heptadecanoylglycerophosphoethanolamine (C17:0 Pe) | cytosol | 3.1.1.4 | PLA2G3 or PLA2G4A or PLA2G12A or PLA2G5 or PLA2G2F or PLA2G6 or PLA2G4E or PLA2G2A or PLA2G4B | - Closed in the default model.
Formation of 1-Linoleoylglycerophosphoethanolamine (Delta 9, 12) by Phospholipase A2 | H2O + PE-LD pool => H+ + R Total 2 Position + 1-Linoleoylglycerophosphoethanolamine (Delta 9,12) | cytosol | 3.1.1.4 | PLA2G3 or PLA2G4A or PLA2G12A or PLA2G5 or PLA2G2F or PLA2G6 or PLA2G4E or PLA2G2A or PLA2G4B | - Closed in the default model.
(No1) | PE-LD pool [cytosol] + serine [cytosol] + 0.00033333 prot_Q9BVG9 [extracellular] => ethanolamine [cytosol] + PS-LD pool [cytosol] | several | - | PTDSS2 | -
HMR_0647 | ethanolamine => acetaldehyde + H+ + NH3 | cytosol | 4.3.1.7 | - | -
(arm) | ATP + ethanolamine => pmet_HMR_0648 | cytosol | - | CHKB or CHKA or ETNK1 or ETNK2 | -
(No1) | 5.1071e-06 prot_Q9Y259 [extracellular] + pmet_HMR_0648 [cytosol] => ADP [cytosol] + ethanolamine-phosphate [cytosol] + H+ [cytosol] | several | - | CHKB | -
(No1) | ethanolamine-phosphate [cytosol] + H2O [cytosol] + 0.00012237 prot_Q8TCT1 [extracellular] => ethanolamine [cytosol] + Pi [cytosol] | several | - | PHOSPHO1 | -
(No1) | ethanolamine-phosphate [cytosol] + SAM [cytosol] + 0.0038052 prot_Q02318 [extracellular] => H+ [cytosol] + N-methylethanolamine-phosphate [cytosol] + SAH [cytosol] | several | - | CYP27A1 | -
(No1) | N-methylethanolamine-phosphate [cytosol] + SAM [cytosol] + 0.0038052 prot_Q02318 [extracellular] => 2 H+ [cytosol] + phosphodimethylethanolamine [cytosol] + SAH [cytosol] | several | - | CYP27A1 | -
(No1) | phosphodimethylethanolamine [cytosol] + SAM [cytosol] + 0.0038052 prot_Q02318 [extracellular] => phosphocholine [cytosol] + SAH [cytosol] | several | - | CYP27A1 | -
(No1) | H2O [cytosol] + phosphocholine [cytosol] + 0.00014029 prot_Q8TCT1 [extracellular] => choline [cytosol] + Pi [cytosol] | several | - | PHOSPHO1 | -
(No2) | 5.1071e-06 prot_P35790 [extracellular] + pmet_HMR_0648 [cytosol] => ADP [cytosol] + ethanolamine-phosphate [cytosol] + H+ [cytosol] | several | - | CHKA | -
(No3) | pmet_HMR_0648 [cytosol] + 1.7361 prot_Q9HBU6 [extracellular] => ADP [cytosol] + ethanolamine-phosphate [cytosol] + H+ [cytosol] | several | - | ETNK1 | -
(No4) | pmet_HMR_0648 [cytosol] + 1.7361 prot_Q9NVF9 [extracellular] => ADP [cytosol] + ethanolamine-phosphate [cytosol] + H+ [cytosol] | several | - | ETNK2 | -
(No1) | H+ [cytosol] + PS-LD pool [cytosol] + 0.0052083 prot_Q9UG56 [extracellular] => CO2 [cytosol] + PE-LD pool [cytosol] | several | - | PISD | -
(arm) | H2O + PE-LD pool => pmet_HMR_0642 | cytosol | - | PLD1 or PLD3 or PLD2 or PLD4 | -
(No1) | 0.00029869 prot_Q13393 [extracellular] + pmet_HMR_0642 [cytosol] => ethanolamine [cytosol] + phosphatidate-LD-PE pool [cytosol] | several | - | PLD1 | -
(arm) | H2O + phosphatidate-LD-PE pool => pmet_HMR_0598 | cytosol | - | PLPP1 or LPIN2 or PLPPR2 or PLPPR4 or PLPPR3 or LPIN3 or LPIN1 or PLPP2 or PLPP5 or PLPP3 or PLPP4 or ENSG00000282283 | -
(No1) | 7.8468e-07 prot_O14494 [extracellular] + pmet_HMR_0598 [cytosol] => 1,2-diacylglycerol-LD-PE pool [cytosol] + Pi [cytosol] | several | - | PLPP1 | -
(No2) | 7.8468e-07 prot_Q92539 [extracellular] + pmet_HMR_0598 [cytosol] => 1,2-diacylglycerol-LD-PE pool [cytosol] + Pi [cytosol] | several | - | LPIN2 | -
(No3) | 7.8468e-07 prot_Q96GM1 [extracellular] + pmet_HMR_0598 [cytosol] => 1,2-diacylglycerol-LD-PE pool [cytosol] + Pi [cytosol] | several | - | PLPPR2 | -
(No4) | 7.8468e-07 prot_Q7Z2D5 [extracellular] + pmet_HMR_0598 [cytosol] => 1,2-diacylglycerol-LD-PE pool [cytosol] + Pi [cytosol] | several | - | PLPPR4 | -
(No5) | 7.8468e-07 prot_Q6T4P5 [extracellular] + pmet_HMR_0598 [cytosol] => 1,2-diacylglycerol-LD-PE pool [cytosol] + Pi [cytosol] | several | - | PLPPR3 | -
(No6) | 7.8468e-07 prot_Q9BQK8 [extracellular] + pmet_HMR_0598 [cytosol] => 1,2-diacylglycerol-LD-PE pool [cytosol] + Pi [cytosol] | several | - | LPIN3 | -
(No7) | 7.8468e-07 prot_Q14693 [extracellular] + pmet_HMR_0598 [cytosol] => 1,2-diacylglycerol-LD-PE pool [cytosol] + Pi [cytosol] | several | - | LPIN1 | -
(No8) | 7.8468e-07 prot_O43688 [extracellular] + pmet_HMR_0598 [cytosol] => 1,2-diacylglycerol-LD-PE pool [cytosol] + Pi [cytosol] | several | - | PLPP2 | -
(No9) | 7.8468e-07 prot_Q8NEB5 [extracellular] + pmet_HMR_0598 [cytosol] => 1,2-diacylglycerol-LD-PE pool [cytosol] + Pi [cytosol] | several | - | PLPP5 | -
(No10) | 7.8468e-07 prot_O14495 [extracellular] + pmet_HMR_0598 [cytosol] => 1,2-diacylglycerol-LD-PE pool [cytosol] + Pi [cytosol] | several | - | PLPP3 | -
(No11) | 7.8468e-07 prot_Q5VZY2 [extracellular] + pmet_HMR_0598 [cytosol] => 1,2-diacylglycerol-LD-PE pool [cytosol] + Pi [cytosol] | several | - | PLPP4 | -
(No2) | 0.00029869 prot_Q8IV08 [extracellular] + pmet_HMR_0642 [cytosol] => ethanolamine [cytosol] + phosphatidate-LD-PE pool [cytosol] | several | - | PLD3 | -
(No3) | 0.00029869 prot_O14939 [extracellular] + pmet_HMR_0642 [cytosol] => ethanolamine [cytosol] + phosphatidate-LD-PE pool [cytosol] | several | - | PLD2 | -
(No4) | 0.00029869 prot_Q96BZ4 [extracellular] + pmet_HMR_0642 [cytosol] => ethanolamine [cytosol] + phosphatidate-LD-PE pool [cytosol] | several | - | PLD4 | -
(arm) | H2O + PE-LD pool => pmet_HMR_0643 | cytosol | - | PLA2G10 or PLA2G3 or PLA2G4C or PLA2G4A or PLA2G2D or PLA2G12A or PLA2G5 or PLA2G12B or PLA2G2F or PLA2G4D or PLB1 or PLA2G4F or JMJD7-PLA2G4B or PLA2G1B or PLAAT3 or PLA2G6 or PLA2G2C or PLA2G4E or PLA2G2A or PLA2G2E or PLA2G4B or ENSG00000276870 | -
(No1) | 1.3275e-08 prot_O15496 [extracellular] + pmet_HMR_0643 [cytosol] => 1-acyl-PE pool [cytosol] + fatty acid-LD-PE pool [cytosol] | several | - | PLA2G10 | -
(arm) | 1-acyl-PE pool + acyl-CoA-LD-PE pool => pmet_HMR_0644 | cytosol | - | LPCAT2 or LPCAT3 or LPCAT1 or LPCAT4 or ENSG00000275079 | -
(No1) | 0.00038389 prot_Q7L5N7 [extracellular] + pmet_HMR_0644 [cytosol] => CoA [cytosol] + PE-LD pool [cytosol] | several | - | LPCAT2 | -
(No1) | PE-LD pool [cytosol] + SAM [cytosol] + 9.7012e-06 prot_Q9UBM1 [extracellular] => PE-NME-LD pool [cytosol] + SAH [cytosol] | several | - | PEMT | -
(No1) | PE-NME-LD pool [cytosol] + SAM [cytosol] + 9.7012e-06 prot_Q9UBM1 [extracellular] => H+ [cytosol] + PPE-NME2-LD pool [cytosol] + SAH [cytosol] | several | - | PEMT | -
(No1) | H+ [cytosol] + PPE-NME2-LD pool [cytosol] + SAM [cytosol] + 9.7012e-06 prot_Q9UBM1 [extracellular] => PC-LD pool [cytosol] + SAH [cytosol] | several | - | PEMT | -
(arm) | H2O + PC-LD pool => pmet_HMR_0629 | cytosol | - | PLD1 or PLD3 or PLD2 or PLD4 or PLD6 | -
(No1) | pmet_HMR_0629 [cytosol] + 0.00029869 prot_Q13393 [extracellular] => choline [cytosol] + phosphatidate-LD-PC pool [cytosol] | several | - | PLD1 | -
(arm) | H2O + phosphatidate-LD-PC pool => pmet_HMR_0597 | cytosol | - | PLPP1 or LPIN2 or PLPPR2 or PLPPR4 or PLPPR3 or LPIN3 or LPIN1 or PLPP2 or PLPP5 or PLPP3 or PLPP4 or ENSG00000282283 | -
(No1) | 7.8468e-07 prot_O14494 [extracellular] + pmet_HMR_0597 [cytosol] => 1,2-diacylglycerol-LD-PC pool [cytosol] + Pi [cytosol] | several | - | PLPP1 | -
(No2) | 7.8468e-07 prot_Q92539 [extracellular] + pmet_HMR_0597 [cytosol] => 1,2-diacylglycerol-LD-PC pool [cytosol] + Pi [cytosol] | several | - | LPIN2 | -
(No3) | 7.8468e-07 prot_Q96GM1 [extracellular] + pmet_HMR_0597 [cytosol] => 1,2-diacylglycerol-LD-PC pool [cytosol] + Pi [cytosol] | several | - | PLPPR2 | -
(No4) | 7.8468e-07 prot_Q7Z2D5 [extracellular] + pmet_HMR_0597 [cytosol] => 1,2-diacylglycerol-LD-PC pool [cytosol] + Pi [cytosol] | several | - | PLPPR4 | -
(No5) | 7.8468e-07 prot_Q6T4P5 [extracellular] + pmet_HMR_0597 [cytosol] => 1,2-diacylglycerol-LD-PC pool [cytosol] + Pi [cytosol] | several | - | PLPPR3 | -
(No6) | 7.8468e-07 prot_Q9BQK8 [extracellular] + pmet_HMR_0597 [cytosol] => 1,2-diacylglycerol-LD-PC pool [cytosol] + Pi [cytosol] | several | - | LPIN3 | -
(No7) | 7.8468e-07 prot_Q14693 [extracellular] + pmet_HMR_0597 [cytosol] => 1,2-diacylglycerol-LD-PC pool [cytosol] + Pi [cytosol] | several | - | LPIN1 | -
(No8) | 7.8468e-07 prot_O43688 [extracellular] + pmet_HMR_0597 [cytosol] => 1,2-diacylglycerol-LD-PC pool [cytosol] + Pi [cytosol] | several | - | PLPP2 | -
(No9) | 7.8468e-07 prot_Q8NEB5 [extracellular] + pmet_HMR_0597 [cytosol] => 1,2-diacylglycerol-LD-PC pool [cytosol] + Pi [cytosol] | several | - | PLPP5 | -
(No10) | 7.8468e-07 prot_O14495 [extracellular] + pmet_HMR_0597 [cytosol] => 1,2-diacylglycerol-LD-PC pool [cytosol] + Pi [cytosol] | several | - | PLPP3 | -
(No11) | 7.8468e-07 prot_Q5VZY2 [extracellular] + pmet_HMR_0597 [cytosol] => 1,2-diacylglycerol-LD-PC pool [cytosol] + Pi [cytosol] | several | - | PLPP4 | -
(No2) | pmet_HMR_0629 [cytosol] + 0.00029869 prot_Q8IV08 [extracellular] => choline [cytosol] + phosphatidate-LD-PC pool [cytosol] | several | - | PLD3 | -
(No3) | pmet_HMR_0629 [cytosol] + 0.00029869 prot_O14939 [extracellular] => choline [cytosol] + phosphatidate-LD-PC pool [cytosol] | several | - | PLD2 | -
(No4) | pmet_HMR_0629 [cytosol] + 0.00029869 prot_Q96BZ4 [extracellular] => choline [cytosol] + phosphatidate-LD-PC pool [cytosol] | several | - | PLD4 | -
(No5) | pmet_HMR_0629 [cytosol] + 2.2011e-08 prot_Q8N2A8 [extracellular] => choline [cytosol] + phosphatidate-LD-PC pool [cytosol] | several | - | PLD6 | -
(arm) | H2O + PC-LD pool => pmet_HMR_0630 | cytosol | - | PLA2G10 or PLA2G3 or PLA2G4C or PLA2G4A or PLA2G2D or PLA2G12A or PLA2G5 or PLA2G12B or PLA2G2F or PLA2G4D or PLB1 or PLA2G4F or JMJD7-PLA2G4B or PLA2G1B or PLAAT3 or PLA2G6 or PLA2G2C or PLA2G4E or PLA2G2A or PLA2G2E or PLA2G4B or ENSG00000276870 | -
(No1) | 1.3275e-08 prot_O15496 [extracellular] + pmet_HMR_0630 [cytosol] => 2-lysolecithin pool [cytosol] + fatty acid-LD-PC pool [cytosol] | several | - | PLA2G10 | -
(arm) | 2-lysolecithin pool + H2O => pmet_HMR_0633 | cytosol | - | LYPLA2 or PNPLA6 or PLA2G15 or LGALS13 or CLC or PLA2G4A or LYPLA1 or PNPLA7 or PNPLA8 or PLB1 or ASPG or CLCF1 | -

Subsystem: Glycerophospholipid metabolism